AGORA2 Staphylococcus aureus HI049: CoA synthesis
Organism: Staphylococcus aureus HI049
11 reactions and 11 genes.

- apoprotein + CoA -> acyl carrier protein + H+ + adenosine 3,5-bismonophosphate(4-) in the cytosol. acyl-carrier protein synthase (EC 2.7.8.7), encoded by SUQ_RS12015.
- 3-methyl-2-oxobutanoate + H2O + 5,10-Methylenetetrahydrofolate -> 2-Dehydropantoate + 5,6,7,8-Tetrahydrofolate in the cytosol. 3-methyl-2-oxobutanoate hydroxymethyltransferase (EC 2.1.2.11), encoded by 1156994.3.2077.peg.
- 2-Dehydropantoate + H+ + NADPH -> NADP+ + (R)-Pantoate in the cytosol. 2-dehydropantoate 2-reductase (EC 1.1.1.169), encoded by 1156994.3.1922.peg or 1156994.3.2078.peg.
- beta-alanine + ATP + (R)-Pantoate -> AMP + H+ + (R)-Pantothenate + Diphosphate in the cytosol. pantothenate synthase (EC 6.3.2.1), encoded by 1156994.3.2076.peg.
- ATP + (R)-Pantothenate -> D-4-Phosphopantothenate + ADP + H+ in the cytosol. Pantothenate Kinase (EC 2.7.1.33), encoded by 1156994.3.1606_8.peg.
- D-4-Phosphopantothenate + ATP + L-cysteine -> N-((R)-4-Phosphopantothenoyl)-L-cysteine + AMP + H+ + Diphosphate in the cytosol. Phosphopantothenate-Cysteine Ligase (EC 6.3.2.-, 6.3.2.5), encoded by SUQ_RS07375.
- N-((R)-4-Phosphopantothenoyl)-L-cysteine + H+ -> CO2 + Pantetheine 4-phosphate in the cytosol. Phosphopantothenoylcysteine Decarboxylase (EC 4.1.1.36), encoded by 1156994.3.1316.peg or 1156994.3.640.peg.
- ATP + H+ + Pantetheine 4-phosphate -> Dephospho-CoA + Diphosphate in the cytosol. Phosphopantetheine Adenylyltransferase (Ec 2.7.7.3), encoded by 1156994.3.552_15.peg.
- ATP + Dephospho-CoA -> ADP + CoA + H+ in the cytosol. Dephospho Coenzyme A Kinase (EC 2.7.1.24), encoded by 1156994.3.1180_12.peg.
- ATP + pantetheine <-> ADP + H+ + Pantetheine 4-phosphate in the cytosol. ATP:Pantothenate 4-Phosphotransferase (EC 2.7.1.33), encoded by 1156994.3.1606_8.peg.
- D-4-Phosphopantothenate + CTP + L-cysteine -> N-((R)-4-Phosphopantothenoyl)-L-cysteine + CMP + H+ + Diphosphate in the cytosol. (R)-4-Phosphopantothenate:L-Cysteine Ligase Ec:6.3.2.5, encoded by 1156994.3.640.peg.